# Cardiolipin Biosynthesis CL(18:0/18:3(9Z,12Z,15Z)/18:3(9Z,12Z,15Z)/20:3(8Z,11Z,14Z)) (SMP0084662, PW085680)

Organism: Caenorhabditis elegans
Category: Metabolite Pathway / Metabolic

## Description
Cardiolipin (CL) is an important component of the inner mitochondrial membrane where it constitutes about 20% of the total lipid composition. It is essential for the optimal function of numerous enzymes that are involved in mitochondrial energy metabolism (Wikipedia). Cardiolipin biosynthesis occurs mainly in the mitochondria, but there also exists an alternative synthesis route for CDP-diacylglycerol that takes place in the endoplasmic reticulum. This second route may supplement this pathway. All membrane-localized enzymes are coloured dark green in the image. First, dihydroxyacetone phosphate (or glycerone phosphate) from glycolysis is used by the cytosolic enzyme glycerol-3-phosphate dehydrogenase [NAD(+)] to synthesize sn-glycerol 3-phosphate. Second, the mitochondrial outer membrane enzyme glycerol-3-phosphate acyltransferase esterifies an acyl-group to the sn-1 position of sn-glycerol 3-phosphate to form 1-acyl-sn-glycerol 3-phosphate (lysophosphatidic acid or LPA). Third, the enzyme 1-acyl-sn-glycerol-3-phosphate acyltransferase converts LPA into phosphatidic acid (PA or 1,2-diacyl-sn-glycerol 3-phosphate) by esterifying an acyl-group to the sn-2 position of the glycerol backbone. PA is then transferred to the inner mitochondrial membrane to continue cardiolipin synthesis. Fourth, magnesium-dependent phosphatidate cytidylyltransferase catalyzes the conversion of PA into CDP-diacylglycerol. Fifth, CDP-diacylglycerol--glycerol-3-phosphate 3-phosphatidyltransferase synthesizes phosphatidylglycerophosphate (PGP). Sixth, phosphatidylglycerophosphatase and protein-tyrosine phosphatase dephosphorylates PGP to form phosphatidylglycerol (PG). Last, cardiolipin synthase catalyzes the synthesis of cardiolipin by transferring a phosphatidyl group from a second CDP-diacylglycerol to PG.

## Proteins
Probable glycerol-3-phosphate dehydrogenase 2 (gpdh-2, P34517); Probable cardiolipin synthase (CMP-forming) (crls-1, O01916); Uncharacterized protein (F13D11.3, Q19388); CDP-diacylglycerol--glycerol-3-phosphate 3-phosphatidyltransferase (pgs-1, Q9BL79); Phosphatidate cytidylyltransferase (cdgs-1, P53439); Putative 1-acyl-sn-glycerol-3-phosphate acyltransferase acl-1 (acl-1, Q93841); Probable glycerol-3-phosphate acyltransferase, mitochondrial (acl-6, Q22949)

## Metabolites
CDP-DG(18:0/18:3(9Z,12Z,15Z)); CDP-DG(18:3(9Z,12Z,15Z)/20:3(8Z,11Z,14Z)); CL(18:0/18:3(9Z,12Z,15Z)/18:3(9Z,12Z,15Z)/20:3(8Z,11Z,14Z)); Coenzyme A; Cytidine monophosphate; Cytidine triphosphate; Dihydroxyacetone phosphate; Glycerol 3-phosphate; Hydrogen Ion; LPA(18:0/0:0); NAD; NADH; PA(18:0/18:3(9Z,12Z,15Z)); PG(18:0/18:3(9Z,12Z,15Z)); PGP(18:0/18:3(9Z,12Z,15Z)); Phosphate; Pyrophosphate; Stearoyl-CoA; Water; alpha-Linolenoyl-CoA

## Reactions and transport
1. NADH + Dihydroxyacetone phosphate + Hydrogen Ion => NAD + Glycerol 3-phosphate; enzyme: Glycerol-3-phosphate dehydrogenase [NAD(+)], cytoplasmic (gpdh-2)
2. Stearoyl-CoA + Glycerol 3-phosphate => Coenzyme A + LPA(18:0/0:0); enzyme: Probable glycerol-3-phosphate acyltransferase, mitochondrial (acl-6)
3. LPA(18:0/0:0) + alpha-Linolenoyl-CoA => Coenzyme A + PA(18:0/18:3(9Z,12Z,15Z)); enzyme: Putative 1-acyl-sn-glycerol-3-phosphate acyltransferase acl-1 (acl-1)
4. Transport: PA(18:0/18:3(9Z,12Z,15Z)) [Mitochondrial Outer Membrane] => PA(18:0/18:3(9Z,12Z,15Z)) [Mitochondrial Inner Membrane]
5. PA(18:0/18:3(9Z,12Z,15Z)) + Cytidine triphosphate => CDP-DG(18:0/18:3(9Z,12Z,15Z)) + Pyrophosphate; enzyme: Phosphatidate cytidylyltransferase (cdgs-1); EC 2.7.7.41
6. CDP-DG(18:0/18:3(9Z,12Z,15Z)) + Glycerol 3-phosphate => Cytidine monophosphate + PGP(18:0/18:3(9Z,12Z,15Z)); enzyme: CDP-diacylglycerol--glycerol-3-phosphate 3-phosphatidyltransferase (pgs-1); EC 2.7.8.5
7. Water + PGP(18:0/18:3(9Z,12Z,15Z)) => Phosphate + PG(18:0/18:3(9Z,12Z,15Z)); enzyme: Uncharacterized protein (F13D11.3)
8. CDP-DG(18:3(9Z,12Z,15Z)/20:3(8Z,11Z,14Z)) + PG(18:0/18:3(9Z,12Z,15Z)) => Cytidine monophosphate + CL(18:0/18:3(9Z,12Z,15Z)/18:3(9Z,12Z,15Z)/20:3(8Z,11Z,14Z)); enzyme: Probable cardiolipin synthase (CMP-forming) (crls-1)

## Linked pathways
Glycolysis via Dihydroxyacetone phosphate

## References
PMID 22409430, PMID 28978773, PMID 26121959, PMID 7906398, PMID 9851916, PMID 24449268